AGORA2 Vibrio campbellii HY01: Glycine, serine, alanine, and threonine metabolism
Organism: Vibrio campbellii HY01
24 reactions and 29 genes.

reaction | equation | compartment | EC | gene rule | PMID
ASPKi: aspartate kinase, irreversible | L-aspartate + ATP -> 4-Phospho-L-aspartate + ADP | cytosol | - | Vibrio_campbellii_HY01__.RAST.CDS.4115 or Vibrio_campbellii_HY01__.RAST.CDS.4717 or Vibrio_campbellii_HY01__.RAST.CDS.4114 or Vibrio_campbellii_HY01__.RAST.CDS.875 or Vibrio_campbellii_HY01__.RAST.CDS.825 | -
ASAD: aspartate-semialdehyde dehydrogenase | L-Aspartate 4-semialdehyde + NADP+ + phosphate <-> 4-Phospho-L-aspartate + H+ + NADPH | cytosol | 1.2.1.11 | Vibrio_campbellii_HY01__.RAST.CDS.655 or Vibrio_campbellii_HY01__.RAST.CDS.717 | -
CHOLD: choline dehydrogenase | Choline + NAD+ -> betaine aldehyde + H+ + NADH | cytosol | 1.1.1.-, 1.1.1.1 | Vibrio_campbellii_HY01__.RAST.CDS.4286 or Vibrio_campbellii_HY01__.RAST.CDS.4355 | -
BETALDHx: betaine-aldehyde dehydrogenase | betaine aldehyde + H2O + NAD+ -> glycine betaine + 2 H+ + NADH | cytosol | 1.2.1.8 | Vibrio_campbellii_HY01__.RAST.CDS.4356 | -
BETALDHy: betaine-aldehyde dehydrogenase | betaine aldehyde + H2O + NADP+ -> glycine betaine + 2 H+ + NADPH | cytosol | 1.2.1.8 | Vibrio_campbellii_HY01__.RAST.CDS.4356 | -
HSDx: homoserine dehydrogenase (NADH) | L-homoserine + NAD+ <-> L-Aspartate 4-semialdehyde + H+ + NADH | cytosol | 1.1.1.3 | Vibrio_campbellii_HY01__.RAST.CDS.4115 or Vibrio_campbellii_HY01__.RAST.CDS.875 or Vibrio_campbellii_HY01__.RAST.CDS.4114 | -
HSDy: homoserine dehydrogenase (NADPH) | L-homoserine + NADP+ <-> L-Aspartate 4-semialdehyde + H+ + NADPH | cytosol | 1.1.1.3 | Vibrio_campbellii_HY01__.RAST.CDS.4114 or Vibrio_campbellii_HY01__.RAST.CDS.875 or Vibrio_campbellii_HY01__.RAST.CDS.4115 | -
HSK: homoserine kinase | ATP + L-homoserine -> ADP + H+ + O-phosphonato-L-homoserine(2-) | cytosol | 2.7.1.39 | Vibrio_campbellii_HY01__.RAST.CDS.4113 | -
THRS: Threonine Synthase | H2O + O-phosphonato-L-homoserine(2-) -> phosphate + L-threonine | cytosol | 4.2.3.1 | Vibrio_campbellii_HY01__.RAST.CDS.4112 | -
THRAi: Threonine aldolase | L-threonine -> Acetaldehyde + Glycine | cytosol | - | Vibrio_campbellii_HY01__.RAST.CDS.3843 | -
GCCa: glycine-cleavage complex | Glycine + H+ + Lipoylprotein -> S-Aminomethyldihydrolipoylprotein + CO2 | cytosol | 1.4.4.2 | Vibrio_campbellii_HY01__.RAST.CDS.1503 | -
GCCb: glycine cleavage complex | S-Aminomethyldihydrolipoylprotein + 5,6,7,8-Tetrahydrofolate -> Dihydrolipolprotein + 5,10-Methylenetetrahydrofolate + Ammonium | cytosol | 2.1.2.10 | Vibrio_campbellii_HY01__.RAST.CDS.1499 and Vibrio_campbellii_HY01__.RAST.CDS.1502 | -
GCCc: glycine-cleavage complex | Dihydrolipolprotein + NAD+ -> H+ + Lipoylprotein + NADH | cytosol | 1.8.1.4 | (Vibrio_campbellii_HY01__.RAST.CDS.886 or Vibrio_campbellii_HY01__.RAST.CDS.2947) or (Vibrio_campbellii_HY01__.RAST.CDS.1502 and Vibrio_campbellii_HY01__.RAST.CDS.1503) or (Vibrio_campbellii_HY01__.RAST.CDS.1502 and unknown genes | -
GLYAT: glycine C-acetyltransferase | Acetyl-CoA + Glycine <-> L-2-amino-3-oxobutanoic acid + CoA | cytosol | 2.3.1.29 | Vibrio_campbellii_HY01__.RAST.CDS.1060 | -
THRD: L-threonine dehydrogenase | NAD+ + L-threonine -> L-2-amino-3-oxobutanoic acid + H+ + NADH | cytosol | 1.1.1.103 | Vibrio_campbellii_HY01__.RAST.CDS.1058 | -
THRD_L: L-Threonine Deaminase | L-threonine -> 2-Oxobutanoate + Ammonium | cytosol | 4.3.1.19 | Vibrio_campbellii_HY01__.RAST.CDS.2398 | -
PGCDr: 3-Phospho-D-glycerateNAD+ 2-oxidoreductase | 3-Phospho-D-glycerate + NAD+ <-> 3-phosphonatooxypyruvate(3-) + H+ + NADH | cytosol | 1.1.1.95 | Vibrio_campbellii_HY01__.RAST.CDS.313 | -
PSERT: Phosphoserine Transaminase | 3-phosphonatooxypyruvate(3-) + L-glutamate -> 2-Oxoglutarate + O-Phospho-L-serine | cytosol | 2.6.1.52 | Vibrio_campbellii_HY01__.RAST.CDS.3028 | -
PSP_L: Phosphoserine Phosphatase (L-Serine) | H2O + O-Phospho-L-serine -> phosphate + L-serine | cytosol | 3.1.3.3 | Vibrio_campbellii_HY01__.RAST.CDS.2815 or Vibrio_campbellii_HY01__.RAST.CDS.3128 | -
GHMT2: glycine hydroxymethyltransferase | L-serine + 5,6,7,8-Tetrahydrofolate -> Glycine + H2O + 5,10-Methylenetetrahydrofolate | cytosol | - | Vibrio_campbellii_HY01__.RAST.CDS.1501 | -
SPTc: serine-pyruvate aminotransferase | Pyruvate + L-serine <-> L-alanine + 3-hydroxypyruvate | cytosol | 2.6.1.51 | Vibrio_campbellii_HY01__.RAST.CDS.824 and Vibrio_campbellii_HY01__.RAST.CDS.824 | -
GLYD: glycerate dehydrogenase | H+ + 3-hydroxypyruvate + NADH <-> D-glycerate + NAD+ | cytosol | 1.1.1.29 | Vibrio_campbellii_HY01__.RAST.CDS.774 | -
GLYDy: Glycerate dehydrogenase (NADP) | H+ + 3-hydroxypyruvate + NADPH <-> D-glycerate + NADP+ | cytosol | 1.1.1.79, 1.1.1.81 | Vibrio_campbellii_HY01__.RAST.CDS.774 | -
SERD_D: d_Serine deaminase | D-serine -> Ammonium + Pyruvate | cytosol | 4.3.1.18 | Vibrio_campbellii_HY01__.RAST.CDS.3038 | -

Genes: Vibrio_campbellii_HY01__.RAST.CDS.655, Vibrio_campbellii_HY01__.RAST.CDS.717, Vibrio_campbellii_HY01__.RAST.CDS.4115, Vibrio_campbellii_HY01__.RAST.CDS.4717, Vibrio_campbellii_HY01__.RAST.CDS.4114, Vibrio_campbellii_HY01__.RAST.CDS.875, Vibrio_campbellii_HY01__.RAST.CDS.825, Vibrio_campbellii_HY01__.RAST.CDS.4356, Vibrio_campbellii_HY01__.RAST.CDS.4286, Vibrio_campbellii_HY01__.RAST.CDS.4355, Vibrio_campbellii_HY01__.RAST.CDS.1503, Vibrio_campbellii_HY01__.RAST.CDS.1499, Vibrio_campbellii_HY01__.RAST.CDS.1502, Vibrio_campbellii_HY01__.RAST.CDS.886, Vibrio_campbellii_HY01__.RAST.CDS.2947, Vibrio_campbellii_HY01__.RAST.CDS.1501, Vibrio_campbellii_HY01__.RAST.CDS.1060, Vibrio_campbellii_HY01__.RAST.CDS.774, Vibrio_campbellii_HY01__.RAST.CDS.4113, Vibrio_campbellii_HY01__.RAST.CDS.313, Vibrio_campbellii_HY01__.RAST.CDS.3028, Vibrio_campbellii_HY01__.RAST.CDS.2815, Vibrio_campbellii_HY01__.RAST.CDS.3128, Vibrio_campbellii_HY01__.RAST.CDS.3038, Vibrio_campbellii_HY01__.RAST.CDS.824, Vibrio_campbellii_HY01__.RAST.CDS.3843, Vibrio_campbellii_HY01__.RAST.CDS.1058, Vibrio_campbellii_HY01__.RAST.CDS.2398, Vibrio_campbellii_HY01__.RAST.CDS.4112